Mismatch repair - Corynebacterium diphtheriae NCTC 13129
KEGG pathway cdi03430
Organism: Corynebacterium diphtheriae NCTC 13129 (Prokaryotes > Bacteria > Actinomycetota > Corynebacterium)
The steps and any description are KEGG's general ones. This genome's genes are matched to them by orthology.
Class: Genetic Information Processing > Replication and repair

DNA mismatch repair (MMR) is a highly conserved biological pathway that plays a key role in maintaining genomic stability. MMR corrects DNA mismatches generated during DNA replication, thereby preventing mutations from becoming permanent in dividing cells. MMR also suppresses homologous recombination and was recently shown to play a role in DNA damage signaling. Defects in MMR are associated with genome-wide instability, predisposition to certain types of cancer including HNPCC, resistance to certain chemotherapeutic agents, and abnormalities in meiosis and sterility in mammalian systems. The Escherichia coli MMR pathway has been extensively studied and is well characterized. In E. coli, the mismatch-activated MutS-MutL-ATP complex licenses MutH to incise the nearest unmethylated GATC sequence. UvrD and an exonuclease generate a gap. This gap is filled by pol III and DNA ligase. The GATC sites are then methylated by Dam. Several human MMR proteins have been identified based on their homology to E. coli MMR proteins. These include human homologs of MutS and MutL. Although E. coli MutS and MutL proteins are homodimers, human MutS and MutL homologs are heterodimers. The role of hemimethylated dGATC sites as a signal for strand discrimination is not conserved from E. coli to human. Human MMR is presumed to be nick-directed in vivo, and is thought to discriminate daughter and template strands using a strand-specific nick.

Genes
* pcrA (DIP0835): ATP-dependent DNA helicase [K03657; EC 5.6.2.4]
* uvrD (DIP0726): Putative DNA helicase II [K03657; EC 5.6.2.4]
* DIP0723: Putative helicase [K03657; EC 5.6.2.4]
* xseA (DIP0942): Exodeoxyribonuclease VII large subunit [K03601; EC 3.1.11.6]
* xseB (DIP0941): Exodeoxyribonuclease VII small subunit [K03602; EC 3.1.11.6]
* ssb1 (DIP2290): single-strand DNA binding protein [K03111]
* DIP1804: Putative single-strand binding protein [K03111]
* ssb2 (DIP2216): single-strand DNA binding protein [K03111]
* dnaE (DIP1580): DNA polymerase III alpha subunit [K02337; EC 2.7.7.7]
* dnaN (DIP0002): DNA polymerase III, beta chain [K02338; EC 2.7.7.7]
* dnaX (DIP0259): DNA polymerase III subunit gamma/tau [K02343; EC 2.7.7.7]
* DIP1769: Conserved hypothetical protein [K02340; EC 2.7.7.7]
* DIP0333: Putative DNA polymerase III, delta' subunit [K02341; EC 2.7.7.7]
* DIP1573: Putative DNA polymerase III epsilon subunit [K02342; EC 2.7.7.7]
* DIP0264: Putative helicase [K02342; EC 2.7.7.7]
* DIP1076: Putative DNA polymerase [K02342; EC 2.7.7.7]
* ligA (DIP1077): DNA ligase [K01972; EC 6.5.1.2]
